One subsystem of AGORA2 Acinetobacter baumannii NIPH 615, a genome-scale metabolic model of Acinetobacter baumannii NIPH 615, version 2.01: 20 reactions and 8 genes.

1. S-adenosylmethione:2-demthylmenaquinone methyltransferase (menaquinone 8)
   2-Demethylmenaquinone 8 + S-Adenosyl-L-methionine <-> S-Adenosyl-L-homocysteine + H+ + Menaquinone 8  (cytosol)
   Genes: 1217641.3.887.peg

2. 3-demethylubiquinone-9 3-o-methyltransferase, EC 2.1.1.64
   S-Adenosyl-L-methionine + 2-Octaprenyl-3-methyl-5-hydroxy-6-methoxy-1,4-benzoquinone <-> S-Adenosyl-L-homocysteine + Ubiquinone-8  (cytosol)
   Genes: 1217641.3.166_11.peg or 1217641.3.166_11.peg

3. Chorismate pyruvate lyase, EC 4.1.3.40
   chorismate -> 4-hydroxybenzoate + Pyruvate  (cytosol)
   Genes: 1217641.3.3004_1.peg

4. Hydroxybenzoate octaprenyltransferase, EC 2.5.1.39
   4-hydroxybenzoate + all-trans-Octaprenyl diphosphate -> 3-Octaprenyl-4-hydroxybenzoate + Diphosphate  (cytosol)
   Genes: 1217641.3.3003_4.peg

5. Octaprenyl-hydroxybenzoate decarboxylase, EC 4.1.1.-
   3-Octaprenyl-4-hydroxybenzoate + H+ -> 2-Octaprenylphenol + CO2  (cytosol)
   Genes: 1217641.3.890_7.peg

6. R04987, EC 1.14.13.-
   2-Octaprenylphenol + H+ + NADPH + O2 -> 2-Octaprenyl-6-hydroxyphenol + H2O + NADP+  (cytosol)
   Genes: 1217641.3.1628.peg

7. 2-octaprenyl-6-hydroxyphenol methylase, EC 2.1.1.222, 2.1.1.64
   2-Octaprenyl-6-hydroxyphenol + S-Adenosyl-L-methionine -> 2-Octaprenyl-6-methoxyphenol + S-Adenosyl-L-homocysteine + H+  (cytosol)
   Genes: 1217641.3.166_11.peg or 1217641.3.166_11.peg

8. 2-octaprenyl-6-methoxyphenol hydroxylase, EC 1.14.13.-
   2-Octaprenyl-6-methoxyphenol + O2 -> 2-Octaprenyl-6-methoxy-1,4-benzoquinone + H2O  (cytosol)
   Genes: 1217641.3.1627.peg

9. 2-octaprenyl-6-methoxyphenol hydroxylase (anaerobic), EC 1.14.13.-
   2-Octaprenyl-6-methoxyphenol + 2 ATP + 3 H2O + NAD+ -> 2-Octaprenyl-6-methoxy-1,4-benzoquinol + 2 ADP + 3 H+ + NADH + 2 phosphate  (cytosol)

10. 2-Octaprenyl-6-methoxy-benzoquinol methylase, EC 2.1.1.201
   2-Octaprenyl-6-methoxy-1,4-benzoquinol + S-Adenosyl-L-methionine -> 2-Octaprenyl-3-methyl-6-methoxy- 1,4-benzoquinol + S-Adenosyl-L-homocysteine + H+  (cytosol)

11. 2-Octaprenyl-3-methyl-6-methoxy-1,4-benzoquinol hydroxylase (anaerobic), EC 1.14.13.-
   2-Octaprenyl-3-methyl-6-methoxy- 1,4-benzoquinol + 2 ATP + 3 H2O + NAD+ -> 2-Octaprenyl-3-methyl-5-hydroxy-6-methoxy-1,4-benzoquinol + 2 ADP + 3 H+ + NADH + 2 phosphate  (cytosol)

12. 3-Dimethylubiquinonol 3-methyltransferase, EC 2.1.1.64
   2-Octaprenyl-3-methyl-5-hydroxy-6-methoxy-1,4-benzoquinol + S-Adenosyl-L-methionine -> S-Adenosyl-L-homocysteine + H+ + Ubiquinol-8  (cytosol)

13. 2-Octaprenylphenol hydroxylase (anaerobic)
   2-Octaprenylphenol + 2 ATP + 3 H2O + NAD+ -> 2-Octaprenyl-6-hydroxyphenol + 2 ADP + 3 H+ + NADH + 2 phosphate  (cytosol)

14. 2 succinyl 6 hydroxy 2 4 cyclohexadiene 1 carboxylate synthase, EC 4.2.99.20, 2.2.1.9
   2-Oxoglutarate + H+ + Isochorismate <-> 2-Succinyl-6-hydroxy-2,4-cyclohexadiene-1-carboxylate + CO2 + Pyruvate  (cytosol)

15. O-succinylbenzoate-CoA synthase, EC 4.2.1.-
   2-Succinyl-6-hydroxy-2,4-cyclohexadiene-1-carboxylate -> H2O + o-Succinylbenzoate  (cytosol)

16. o-succinylbenzoate-CoA ligase, EC 6.2.1.26
   ATP + CoA + o-Succinylbenzoate -> AMP + Diphosphate + O-Succinylbenzoyl-CoA  (cytosol)

17. naphthoate synthase, EC 4.1.3.36
   O-Succinylbenzoyl-CoA -> CoA + 1,4-Dihydroxy-2-naphthoate  (cytosol)

18. 1,4-dihydroxy-2-naphthoate octaprenyltransferase, EC 2.5.1.74
   1,4-Dihydroxy-2-naphthoate + H+ + all-trans-Octaprenyl diphosphate -> 2-Demethylmenaquinol 8 + CO2 + Diphosphate  (cytosol)

19. S-adenosylmethione:2-demthylmenaquinole methyltransferase (menaquinone 8), EC 2.1.1.163
   2-Demethylmenaquinol 8 + S-Adenosyl-L-methionine -> S-Adenosyl-L-homocysteine + H+ + Menaquinol 8  (cytosol)

20. isochorismate synthase, EC 5.4.99.6
   chorismate <-> Isochorismate  (cytosol)
   Genes: F978_RS15820

Subsystem: Ubiquinone and other terpenoid-quinone biosynthesis